Path2Models BMID000000142718: Fatty acid degradation
Organism: Cylindrospermum stagnale PCC 7417
3 reactions and 4 genes.
The model assigns no subsystems; reactions are grouped by the KEGG pathway of their KEGG reaction, so a group may be only a fragment of its pathway. Arrows are two-way because the pipeline did not curate directions.

1. primary_alcohol:NAD+ oxidoreductase (MNXR5765_i), EC 1.1.1.1, 1.1.1.71
   H(+) + NADH(2-) + aldehyde ⇌ NAD(+) + a primary alcohol  (intracellular)
   Genes: Cylst_3339 or Cylst_3376

2. (S)-3-Hydroxybutanoyl-CoA:NAD+ oxidoreductase (MNXR2899_i), EC 1.1.1.157, 1.1.1.211, 1.1.1.35
   H(+) + NADH(2-) + acetoacetyl-CoA(4-) ⇌ (S)-3-hydroxybutanoyl-CoA(4-) + NAD(+)  (intracellular)
   Genes: Cylst_6467

3. Palmitate:CoA ligase (AMP-forming) (MNXR2003_i), EC 6.2.1.12, 6.2.1.3
   diphosphate(3-) + AMP + palmitoyl-CoA ⇌ palmitate + CoA + ATP  (intracellular)
   Genes: Cylst_4771